Biosynthesis of cofactors - Paenibacillus mucilaginosus KNP414 (part 2 of 2)
KEGG pathway pms01240
Organism: Paenibacillus mucilaginosus KNP414 (Prokaryotes > Bacteria > Bacilli > Paenibacillus)
The steps and any description are KEGG's general ones. This genome's genes are matched to them by orthology.

Cobalamin biosynthesis, anaerobic, uroporphyrinogen III => sirohydrochlorin => cobyrinate a,c-diamide (module M00924, partly present):
10) Cobalt-dihydro-precorrin 6 => Cobalt-precorrin 7. Cobalt-dihydro-precorrin 6 + S-Adenosyl-L-methionine <=> Cobalt-precorrin 7 + S-Adenosyl-L-homocysteine + CO2 (R07774, EC 2.1.1.196). Catalysed by precorrin-6B C5,15-methyltransferase / cobalt-precorrin-6B C5,C15-methyltransferase: KNP414_06830.
11) Cobalt-precorrin 7 => Cobalt-precorrin 8. Cobalt-precorrin 7 + S-Adenosyl-L-methionine <=> Cobalt-precorrin 8 + S-Adenosyl-L-homocysteine (R07775, EC 2.1.1.289). Catalysed by precorrin-6B C5,15-methyltransferase / cobalt-precorrin-6B C5,C15-methyltransferase: KNP414_06830.
12) Cobalt-precorrin 8 <=> Cobyrinate (R05814, EC 5.4.99.60). Catalysed by precorrin-8X/cobalt-precorrin-8 methylmutase: KNP414_06832.
13) Cobyrinate => Cob(II)yrinate a,c diamide. Cobyrinate + 2 L-Glutamine + 2 ATP + 2 H2O <=> Cob(II)yrinate a,c diamide + 2 L-Glutamate + 2 ADP + 2 Orthophosphate (R05815, EC 6.3.5.11). Catalysed by cobyrinic acid a,c-diamide synthase: cobB (KNP414_06826).

Cobalamin biosynthesis, cobyrinate a,c-diamide => cobalamin (module M00122, partly present):
1) Cob(II)yrinate a,c diamide => Adenosyl cobyrinate a,c diamide. 2 ATP + 2 Cob(II)yrinate a,c diamide + [Reduced NADPH---hemoprotein reductase] <=> 2 Triphosphate + 2 Adenosyl cobyrinate a,c diamide + [Oxidized NADPH---hemoprotein reductase] (R12184, EC 2.5.1.17). Catalysed by cob(I)alamin adenosyltransferase: yvqK (KNP414_06789).
2) Adenosyl cobyrinate a,c diamide => Adenosyl cobyrinate hexaamide. Reaction R05225. No gene is listed for this step.
3) Adenosyl cobyrinate hexaamide => Adenosyl cobinamide. ATP + Adenosyl cobyrinate hexaamide + (R)-1-Aminopropan-2-ol <=> ADP + Orthophosphate + Adenosyl cobinamide (R07302, EC 6.3.1.10). Catalysed by adenosylcobinamide-phosphate synthase: KNP414_06792.
4) Adenosyl cobinamide => Adenosyl cobinamide phosphate. Adenosyl cobinamide + ATP <=> Adenosyl cobinamide phosphate + ADP (R05221, EC 2.7.1.156). Catalysed by adenosylcobinamide kinase / adenosylcobinamide-phosphate guanylyltransferase: KNP414_06793. Alternatively: Adenosyl cobinamide + GTP <=> Adenosyl cobinamide phosphate + GDP (R06558, EC 2.7.1.156). Catalysed by adenosylcobinamide kinase / adenosylcobinamide-phosphate guanylyltransferase: KNP414_06793.
* Alternative to steps 3-4: Adenosyl cobyrinate hexaamide => Adenosyl cobinamide phosphate. Adenosyl cobyrinate hexaamide + D-1-Aminopropan-2-ol O-phosphate + ATP <=> Adenosyl cobinamide phosphate + ADP + Orthophosphate (R06529, EC 6.3.1.10). Catalysed by adenosylcobinamide-phosphate synthase: KNP414_06792.
5) Adenosyl cobinamide phosphate => Adenosine-GDP-cobinamide. Adenosyl cobinamide phosphate + GTP <=> Adenosine-GDP-cobinamide + Diphosphate (R05222, EC 2.7.7.62). Catalysed by adenosylcobinamide kinase / adenosylcobinamide-phosphate guanylyltransferase: KNP414_06793.
6) New starting compound: Dimethylbenzimidazole => N1-(5-Phospho-alpha-D-ribosyl)-5,6-dimethylbenzimidazole. Nicotinate D-ribonucleotide + Dimethylbenzimidazole <=> Nicotinate + N1-(5-Phospho-alpha-D-ribosyl)-5,6-dimethylbenzimidazole + H+ (R04148, EC 2.4.2.21). Catalysed by nicotinate-nucleotide--dimethylbenzimidazole phosphoribosyltransferase: cobT (KNP414_06794).
7) N1-(5-Phospho-alpha-D-ribosyl)-5,6-dimethylbenzimidazole => alpha-Ribazole. Reaction R04594. No gene is listed for this step.
8) Adenosine-GDP-cobinamide + alpha-Ribazole => Cobamide coenzyme. Cobamide coenzyme + GMP <=> Adenosine-GDP-cobinamide + alpha-Ribazole (R05223, EC 2.7.8.26). Catalysed by adenosylcobinamide-GDP ribazoletransferase: KNP414_06791.

Thiamine biosynthesis, prokaryotes, AIR (+ DXP/glycine) => TMP/TPP (module M00895, partly present):
1) Sulfur-carrier protein => Adenylyl-[sulfur-carrier protein]. Reaction R07459. No gene is listed for this step.
2) Adenylyl-[sulfur-carrier protein] => Thiocarboxy-[sulfur-carrier protein]. [Enzyme]-S-sulfanylcysteine + Adenylyl-[sulfur-carrier protein] + Reduced acceptor <=> AMP + Thiocarboxy-[sulfur-carrier protein] + [Enzyme]-cysteine + Acceptor (R07461, EC 2.8.1.4). Catalysed by tRNA uracil 4-sulfurtransferase: KNP414_04100.
3) New starting compound: Glycine => Iminoglycine. Glycine + Oxygen <=> Iminoglycine + Hydrogen peroxide (R07463, EC 1.4.3.19). Catalysed by glycine oxidase: KNP414_01515.
4) 1-Deoxy-D-xylulose 5-phosphate + Iminoglycine + Thiocarboxy-[sulfur-carrier protein] => 2-[(2R,5Z)-2-Carboxy-4-methylthiazol-5(2H)-ylidene]ethyl phosphate. 1-Deoxy-D-xylulose 5-phosphate + Iminoglycine + Thiocarboxy-[sulfur-carrier protein] <=> 2-[(2R,5Z)-2-Carboxy-4-methylthiazol-5(2H)-ylidene]ethyl phosphate + Sulfur-carrier protein + 2 H2O (R10247, EC 2.8.1.10). Catalysed by thiazole synthase: thiG (KNP414_01037).
5) 2-[(2R,5Z)-2-Carboxy-4-methylthiazol-5(2H)-ylidene]ethyl phosphate <=> 2-(2-Carboxy-4-methylthiazol-5-yl)ethyl phosphate (R09977, EC 5.3.99.10). Catalysed by thiazole tautomerase (transcriptional regulator TenI): KNP414_01516.
6) New starting compound: Aminoimidazole ribotide => 4-Amino-2-methyl-5-(phosphooxymethyl)pyrimidine. Aminoimidazole ribotide + S-Adenosyl-L-methionine <=> 4-Amino-2-methyl-5-(phosphooxymethyl)pyrimidine + 5'-Deoxyadenosine + L-Methionine + Formate + CO (R03472, EC 4.1.99.17). Catalysed by phosphomethylpyrimidine synthase: thiC (KNP414_00466).
7) 4-Amino-2-methyl-5-(phosphooxymethyl)pyrimidine => 4-Amino-5-hydroxymethyl-2-methylpyrimidine diphosphate. ATP + 4-Amino-2-methyl-5-(phosphooxymethyl)pyrimidine <=> ADP + 4-Amino-5-hydroxymethyl-2-methylpyrimidine diphosphate (R04509, EC 2.7.4.7). Catalysed by hydroxymethylpyrimidine/phosphomethylpyrimidine kinase: KNP414_01517.
8) 4-Amino-5-hydroxymethyl-2-methylpyrimidine diphosphate + 2-(2-Carboxy-4-methylthiazol-5-yl)ethyl phosphate => Thiamin monophosphate. 4-Amino-5-hydroxymethyl-2-methylpyrimidine diphosphate + 2-(2-Carboxy-4-methylthiazol-5-yl)ethyl phosphate <=> Thiamin monophosphate + Diphosphate + CO2 (R10712, EC 2.5.1.3). Catalysed by thiamine-phosphate pyrophosphorylase: KNP414_03922.
9) Thiamin monophosphate => Thiamin diphosphate. ATP + Thiamin monophosphate <=> ADP + Thiamin diphosphate (R00617, EC 2.7.4.16). Catalysed by thiamine-monophosphate kinase: KNP414_07344.

Cobalamin biosynthesis, aerobic, uroporphyrinogen III => precorrin 2 => cobyrinate a,c-diamide (module M00925, partly present):
1) Uroporphyrinogen III => Precorrin 2. Reaction R03194 (KNP414_06467), as in step 1 of module M00924.
2) Precorrin 2 => Precorrin 3A. S-Adenosyl-L-methionine + Precorrin 2 <=> S-Adenosyl-L-homocysteine + Precorrin 3A + H+ (R03948, EC 2.1.1.130). Catalysed by precorrin-2/cobalt-factor-2 C20-methyltransferase: KNP414_06829.
3) Precorrin 3A => Precorrin 3B. Reaction R05217. No gene is listed for this step.
4) Precorrin 3B => Precorrin 4. Reaction R05180. No gene is listed for this step.
5) Precorrin 4 => Precorrin 5. S-Adenosyl-L-methionine + Precorrin 4 <=> S-Adenosyl-L-homocysteine + Precorrin 5 (R05181, EC 2.1.1.133). Catalysed by precorrin-4/cobalt-precorrin-4 C11-methyltransferase: cbiF.
6) Precorrin 5 => Precorrin 6X. Reaction R05219. No gene is listed for this step.
7) Precorrin 6X => Precorrin 6Y. Precorrin 6Y + NADP+ <=> Precorrin 6X + NADPH + H+ (R05150, EC 1.3.1.54). Catalysed by precorrin-6A/cobalt-precorrin-6A reductase: KNP414_06833.
8) Precorrin 6Y => Precorrin 8X. 2 S-Adenosyl-L-methionine + Precorrin 6Y <=> 2 S-Adenosyl-L-homocysteine + Precorrin 8X + CO2 (R05149, EC 2.1.1.132). Catalysed by precorrin-6B C5,15-methyltransferase / cobalt-precorrin-6B C5,C15-methyltransferase: KNP414_06830.
9) Precorrin 8X <=> Hydrogenobyrinate (R05177, EC 5.4.99.61). Catalysed by precorrin-8X/cobalt-precorrin-8 methylmutase: KNP414_06832.
10) Hydrogenobyrinate => Hydrogenobyrinate a,c diamide. Hydrogenobyrinate + 2 L-Glutamine + 2 ATP + 2 H2O <=> Hydrogenobyrinate a,c diamide + 2 Orthophosphate + 2 L-Glutamate + 2 ADP (R05224, EC 6.3.5.9). Catalysed by cobyrinic acid a,c-diamide synthase: cobB.
11) Hydrogenobyrinate a,c diamide => Cob(II)yrinate a,c diamide. Reaction R05227. No gene is listed for this step.

De novo pyrimidine biosynthesis, glutamine (+ PRPP) => UMP (module M00051, partly present):
1) L-Glutamine => Carbamoyl phosphate. 2 ATP + L-Glutamine + HCO3- + H2O <=> 2 ADP + Orthophosphate + L-Glutamate + Carbamoyl phosphate (R00575, EC 6.3.5.5). Catalysed by carbamoyl-phosphate synthase large subunit: pyrAB (KNP414_04035); carbamoyl-phosphate synthase small subunit: pyrAA (KNP414_04036).
2) Carbamoyl phosphate => N-Carbamoyl-L-aspartate. Carbamoyl phosphate + L-Aspartate <=> Orthophosphate + N-Carbamoyl-L-aspartate (R01397, EC 2.1.3.2). Catalysed by aspartate carbamoyltransferase catalytic subunit: pyrB (KNP414_04038).
3) N-Carbamoyl-L-aspartate => (S)-Dihydroorotate. (S)-Dihydroorotate + H2O <=> N-Carbamoyl-L-aspartate (R01993, EC 3.5.2.3). Catalysed by dihydroorotase: pyrC (KNP414_04037).
4) (S)-Dihydroorotate => Orotate. (S)-Dihydroorotate + Quinone <=> Orotate + Hydroquinone (R01868, EC 1.3.5.2). Catalysed by dihydroorotate dehydrogenase: pyrD (KNP414_01637), KNP414_06997.
5) Orotate + 5-Phospho-alpha-D-ribose 1-diphosphate => Orotidine 5'-phosphate. Orotidine 5'-phosphate + Diphosphate <=> Orotate + 5-Phospho-alpha-D-ribose 1-diphosphate (R01870, EC 2.4.2.10). Catalysed by orotate phosphoribosyltransferase: pyrE (KNP414_04033).
6) Orotidine 5'-phosphate => UMP. Orotidine 5'-phosphate <=> UMP + CO2 (R00965, EC 4.1.1.23). Catalysed by orotidine-5'-phosphate decarboxylase: KNP414_04034.

Menaquinone biosynthesis, futalosine pathway (module M00930, partly present):
1) Chorismate => 3-[(1-Carboxyvinyl)oxy]benzoate. Reaction R10666. No gene is listed for this step.
2) 3-[(1-Carboxyvinyl)oxy]benzoate => 6-Amino-6-deoxyfutalosine. S-Adenosyl-L-methionine + 3-[(1-Carboxyvinyl)oxy]benzoate + H2O <=> 6-Amino-6-deoxyfutalosine + L-Methionine + HCO3- (R10667, EC 2.5.1.120). Catalysed by aminodeoxyfutalosine synthase: KNP414_03735.
3) 6-Amino-6-deoxyfutalosine => Futalosine. Reaction R10695. No gene is listed for this step.
4) Futalosine => Dehypoxanthine futalosine. Futalosine + H2O <=> Dehypoxanthine futalosine + Hypoxanthine (R08587, EC 3.2.2.26). Catalysed by futalosine hydrolase: KNP414_07865.
5) Dehypoxanthine futalosine => Cyclic dehypoxanthine futalosine. Dehypoxanthine futalosine + S-Adenosyl-L-methionine <=> Cyclic dehypoxanthine futalosine + 5'-Deoxyadenosine + L-Methionine (R08588, EC 1.21.98.1). Catalysed by cyclic dehypoxanthinyl futalosine synthase: KNP414_06765.
6) Cyclic dehypoxanthine futalosine => 1,4-Dihydroxy-6-naphthoate. Cyclic dehypoxanthine futalosine <=> 1,4-Dihydroxy-6-naphthoate + Glycerone (R08589, EC 4.1.99.29). Catalysed by 5,8-dihydroxy-2-naphthoate synthase: KNP414_07866.

C1-unit interconversion, prokaryotes (module M00140, partly present):
1) Tetrahydrofolate => 5,10-Methylenetetrahydrofolate. 5,10-Methylenetetrahydrofolate + Glycine + H2O <=> Tetrahydrofolate + L-Serine (R00945, EC 2.1.2.1). Catalysed by glycine hydroxymethyltransferase: glyA (KNP414_00043).
2) 5,10-Methylenetetrahydrofolate <=> 5,10-Methenyltetrahydrofolate. 5,10-Methylenetetrahydrofolate + NADP+ <=> 5,10-Methenyltetrahydrofolate + NADPH (R01220, EC 1.5.1.5). Catalysed by methylenetetrahydrofolate dehydrogenase (NADP+) / methenyltetrahydrofolate cyclohydrolase: folD (KNP414_02364), folD2 (KNP414_02677).
3) 5,10-Methenyltetrahydrofolate <=> 10-Formyltetrahydrofolate. 5,10-Methenyltetrahydrofolate + H2O <=> 10-Formyltetrahydrofolate + H+ (R01655, EC 3.5.4.9). Catalysed by methylenetetrahydrofolate dehydrogenase (NADP+) / methenyltetrahydrofolate cyclohydrolase: folD, folD2.
4) 10-Formyltetrahydrofolate => Tetrahydrofolate. Reaction R00943. No gene is listed for this step.

Further reactions:
* Demethylmenaquinol => Menaquinol. Demethylmenaquinol + S-Adenosyl-L-methionine <=> Menaquinol + S-Adenosyl-L-homocysteine (R09736, EC 2.1.1.163). Catalysed by demethylmenaquinone methyltransferase / 2-methoxy-6-polyprenyl-1,4-benzoquinol methylase: ubiE (KNP414_02781).
* 4-Hydroxybenzoate + all-trans-Polyprenyl diphosphate => 4-Hydroxy-3-polyprenylbenzoate. all-trans-Polyprenyl diphosphate + 4-Hydroxybenzoate <=> 4-Hydroxy-3-polyprenylbenzoate + Diphosphate (R05000, EC 2.5.1.39). Catalysed by 4-hydroxybenzoate polyprenyltransferase: KNP414_02782.
* 4-Hydroxy-3-polyprenylbenzoate => 2-Polyprenylphenol. 2-Polyprenylphenol + CO2 <=> 4-Hydroxy-3-polyprenylbenzoate (R04985, EC 4.1.1.98). Catalysed by 4-hydroxy-3-polyprenylbenzoate decarboxylase: KNP414_05091; flavin prenyltransferase: KNP414_02783.
* 2-Methoxy-6-all-trans-polyprenyl-1,4-benzoquinol => 5-Methoxy-2-methyl-3-(all-trans-polyprenyl)benzene-1,4-diol. S-Adenosyl-L-methionine + 2-Methoxy-6-all-trans-polyprenyl-1,4-benzoquinol <=> S-Adenosyl-L-homocysteine + 5-Methoxy-2-methyl-3-(all-trans-polyprenyl)benzene-1,4-diol (R09737, EC 2.1.1.201). Catalysed by demethylmenaquinone methyltransferase / 2-methoxy-6-polyprenyl-1,4-benzoquinol methylase: ubiE.
* L-Formylkynurenine => L-Kynurenine. L-Formylkynurenine + H2O <=> Formate + L-Kynurenine (R01959, EC 3.5.1.9). Catalysed by arylformamidase: KNP414_03552.
* D-Fructose 6-phosphate => D-Mannose 6-phosphate. D-Mannose 6-phosphate <=> D-Fructose 6-phosphate (R00772, EC 5.3.1.8). Catalysed by mannose-6-phosphate isomerase: KNP414_00719.
* D-Glucose 1-phosphate => UDP-glucose. UTP + D-Glucose 1-phosphate <=> Diphosphate + UDP-glucose (R00289, EC 2.7.7.9). Catalysed by UTP--glucose-1-phosphate uridylyltransferase: gtaB (KNP414_00944), gtaB2 (KNP414_03882), gtaB3 (KNP414_06731), gtaB4 (KNP414_06741).
* UDP-glucose => UDP-glucuronate. UDP-glucose + H2O + 2 NAD+ <=> UDP-glucuronate + 2 NADH + 2 H+ (R00286, EC 1.1.1.22). Catalysed by UDPglucose 6-dehydrogenase: rkpK (KNP414_00954), tuaD (KNP414_06725).
* beta-D-Glucuronoside => D-Glucuronate. H2O + beta-D-Glucuronoside <=> D-Glucuronate + Alcohol (R01478, EC 3.2.1.31). Catalysed by beta-glucuronidase: KNP414_01733, KNP414_03298, KNP414_04218, KNP414_04264.
* 2-Oxo-3-hydroxy-4-phosphobutanoate <=> O-Phospho-4-hydroxy-L-threonine. O-Phospho-4-hydroxy-L-threonine + 2-Oxoglutarate <=> 2-Oxo-3-hydroxy-4-phosphobutanoate + L-Glutamate (R05085, EC 2.6.1.52). Catalysed by phosphoserine aminotransferase: serC (KNP414_06705).
* Thiamin monophosphate => Thiamine. Thiamin monophosphate + H2O <=> Thiamine + Orthophosphate (R02135, EC 3.1.3.1). Catalysed by alkaline phosphatase: KNP414_05672.
* Thiamine => Thiamin diphosphate. ATP + Thiamine <=> AMP + Thiamin diphosphate (R00619, EC 2.7.6.2). Catalysed by thiamine pyrophosphokinase: KNP414_00480.
* Phosphoenolpyruvate => (2R)-O-Phospho-3-sulfolactate. (2R)-O-Phospho-3-sulfolactate <=> Sulfite + Phosphoenolpyruvate (R07476, EC 4.4.1.19). Catalysed by phosphosulfolactate synthase: KNP414_02661.
* (2R)-O-Phospho-3-sulfolactate => (2R)-3-Sulfolactate. (2R)-O-Phospho-3-sulfolactate + H2O <=> (2R)-3-Sulfolactate + Orthophosphate (R05789, EC 3.1.3.71). Catalysed by 2-phosphosulfolactate phosphatase: KNP414_02660.
* 3-Aminopropanal => beta-Alanine. 3-Aminopropanal + NAD+ + H2O <=> beta-Alanine + NADH + H+ (R00904, EC 1.2.1.3). Catalysed by aldehyde dehydrogenase (NAD+): aldHT (KNP414_02098), dhaS (KNP414_02599), ywdH (KNP414_03414).
* 8-Amino-7-(carboxyamino)nonanoate => Dethiobiotin. 8-Amino-7-(carboxyamino)nonanoate + ATP <=> Dethiobiotin + ADP + Orthophosphate (R12934, EC 6.3.3.3). Catalysed by dethiobiotin synthetase: KNP414_00573.
* [Lipoyl-carrier protein E2]-N6-octanoyl-L-lysine => Enzyme N6-(dihydrolipoyl)lysine. [Lipoyl-carrier protein E2]-N6-octanoyl-L-lysine + [Fe-S] cluster scaffold protein carrying a [4Fe-4S]2+ cluster + 2 S-Adenosyl-L-methionine + 2 Reduced [2Fe-2S] ferredoxin + 8 H+ <=> Enzyme N6-(dihydrolipoyl)lysine + [Fe-S] cluster scaffold protein + 2 Hydrogen sulfide + 4 Fe2+ + 2 L-Methionine + 2 5'-Deoxyadenosine + 2 Oxidized [2Fe-2S] ferredoxin (R12423, EC 2.8.1.8). Catalysed by lipoyl synthase: lipA.
* Fe-coproporphyrin III => Heme. Fe-coproporphyrin III + 2 S-Adenosyl-L-methionine <=> Heme + 2 CO2 + 2 5'-Deoxyadenosine + 2 L-Methionine (R12002, EC 1.3.98.6). Catalysed by AdoMet-dependent heme synthase: KNP414_05143.
* D-Ribose 5-phosphate + D-Glyceraldehyde 3-phosphate + L-Glutamine => Pyridoxal phosphate. D-Ribose 5-phosphate + D-Glyceraldehyde 3-phosphate + L-Glutamine <=> Pyridoxal phosphate + L-Glutamate + 3 H2O + Orthophosphate (R10089, EC 4.3.3.6). Catalysed by pyridoxal 5'-phosphate synthase pdxS subunit: pdxS (KNP414_00014), pdxS2 (KNP414_00680), pdxS3 (KNP414_06898), pdxS4 (KNP414_07445); pyridoxal 5'-phosphate synthase pdxT subunit: pdxT (KNP414_00015).
* 4-Amino-4-deoxychorismate => 4-Aminobenzoate. 4-Amino-4-deoxychorismate <=> 4-Aminobenzoate + Pyruvate (R05553, EC 4.1.3.38). Catalysed by 4-amino-4-deoxychorismate lyase: KNP414_07567.
* Phylloquinone => Phylloquinol. Phylloquinone + NADH + H+ <=> Phylloquinol + NAD+ (R03816, EC 1.6.5.2). Catalysed by NAD(P)H dehydrogenase (quinone): KNP414_02105, KNP414_04375, KNP414_04849; NAD(P)H dehydrogenase (quinone): KNP414_03231; NAD(P)H dehydrogenase (quinone): KNP414_03276, KNP414_03365.
* Heme => Heme O. Heme + H2O + trans,trans-Farnesyl diphosphate <=> Heme O + Diphosphate (R07411, EC 2.5.1.141). Catalysed by heme o synthase: ctaB (KNP414_02094), KNP414_03700.
* Heme O => Heme A. Heme O + H2O + 2 Acceptor <=> Heme A + 2 Reduced acceptor (R07412, EC 1.17.99.9). Catalysed by heme a synthase: KNP414_03728.
* GTP => 7,8-Dihydroneopterin 3'-triphosphate. GTP + H2O <=> 7,8-Dihydroneopterin 3'-triphosphate + Formate (R00424, EC 3.5.4.16). Catalysed by GTP cyclohydrolase IA: folE.
* 7,8-Dihydroneopterin 3'-triphosphate => 6-Pyruvoyltetrahydropterin. 7,8-Dihydroneopterin 3'-triphosphate <=> 6-Pyruvoyltetrahydropterin + Triphosphate (R04286, EC 4.2.3.12). Catalysed by 6-pyruvoyltetrahydropterin/6-carboxytetrahydropterin synthase: KNP414_01648.
* 4-Methyl-5-(2-phosphooxyethyl)thiazole + 4-Amino-5-hydroxymethyl-2-methylpyrimidine diphosphate => Thiamin monophosphate. 4-Amino-5-hydroxymethyl-2-methylpyrimidine diphosphate + 4-Methyl-5-(2-phosphooxyethyl)thiazole <=> Diphosphate + Thiamin monophosphate (R03223, EC 2.5.1.3). Catalysed by thiamine-phosphate pyrophosphorylase: KNP414_03922.
* Menaquinone => Menaquinol. Menaquinone + H+ + NADH <=> Menaquinol + NAD+ (R02964, EC 1.6.5.2). Catalysed by NAD(P)H dehydrogenase (quinone): KNP414_02105, KNP414_04375, KNP414_04849; NAD(P)H dehydrogenase (quinone): KNP414_03231; NAD(P)H dehydrogenase (quinone): KNP414_03276, KNP414_03365.
* NAD+ => NADP+. ATP + NAD+ <=> ADP + NADP+ (R00104, EC 2.7.1.23). Catalysed by NAD+ kinase: ppnK1 (KNP414_03626).
* Dihydrofolate <=> Folate. Dihydrofolate + NAD+ <=> Folate + NADH + H+ (R02235, EC 1.5.1.3). Catalysed by dihydrofolate reductase: KNP414_00957.
* Folate => Tetrahydrofolate. Tetrahydrofolate + 2 NAD+ <=> Folate + 2 NADH + 2 H+ (R00937, EC 1.5.1.3). Catalysed by dihydrofolate reductase: KNP414_00957.
* Tetrahydrofolate <=> THF-L-glutamate. ATP + Tetrahydrofolate + L-Glutamate <=> ADP + Orthophosphate + THF-L-glutamate (R00942, EC 6.3.2.17). Catalysed by dihydrofolate synthase / folylpolyglutamate synthase: KNP414_06456.
* Folate => Tetrahydrofolate. Tetrahydrofolate + 2 NADP+ <=> Folate + 2 NADPH + 2 H+ (R00940, EC 1.5.1.3). Catalysed by dihydrofolate reductase: KNP414_00957.
* Dihydrofolate <=> Folate. Dihydrofolate + NADP+ <=> Folate + NADPH + H+ (R02236, EC 1.5.1.3). Catalysed by dihydrofolate reductase: KNP414_00957.
* Thiamine => 5-(2-Hydroxyethyl)-4-methylthiazole + 4-Amino-5-hydroxymethyl-2-methylpyrimidine. Thiamine + H2O <=> 4-Amino-5-hydroxymethyl-2-methylpyrimidine + 5-(2-Hydroxyethyl)-4-methylthiazole + H+ (R02133, EC 3.5.99.2). Catalysed by thiaminase (transcriptional activator TenA): KNP414_06160, tenA (KNP414_06564).
* 4-Amino-5-hydroxymethyl-2-methylpyrimidine => 4-Amino-2-methyl-5-(phosphooxymethyl)pyrimidine. ATP + 4-Amino-5-hydroxymethyl-2-methylpyrimidine <=> ADP + 4-Amino-2-methyl-5-(phosphooxymethyl)pyrimidine (R03471, EC 2.7.1.49). Catalysed by hydroxymethylpyrimidine/phosphomethylpyrimidine kinase: KNP414_01517.
* 5-(2-Hydroxyethyl)-4-methylthiazole => 4-Methyl-5-(2-phosphooxyethyl)thiazole. ATP + 5-(2-Hydroxyethyl)-4-methylthiazole <=> ADP + 4-Methyl-5-(2-phosphooxyethyl)thiazole (R04448, EC 2.7.1.50). Catalysed by hydroxyethylthiazole kinase: thiM (KNP414_05433).
* Enzyme N6-(dihydrolipoyl)lysine <=> Enzyme N6-(lipoyl)lysine. Enzyme N6-(dihydrolipoyl)lysine + NAD+ <=> Enzyme N6-(lipoyl)lysine + NADH + H+ (R07618, EC 1.8.1.4). Catalysed by dihydrolipoyl dehydrogenase: bfmBC (KNP414_02693), pdhD (KNP414_06346).
* L-Methionine => S-Adenosyl-L-methionine. Orthophosphate + Diphosphate + S-Adenosyl-L-methionine <=> ATP + L-Methionine + H2O (R00177, EC 2.5.1.6). Catalysed by S-adenosylmethionine synthetase: metK (KNP414_00091).
* Nicotinate => Nicotinate D-ribonucleotide. Nicotinate D-ribonucleotide + Diphosphate + ADP + Orthophosphate <=> Nicotinate + 5-Phospho-alpha-D-ribose 1-diphosphate + ATP + H2O + H+ (R01724, EC 6.3.4.21). Catalysed by nicotinate phosphoribosyltransferase: pncB (KNP414_05674).
* Cob(I)alamin => Cobamide coenzyme. ATP + Cob(I)alamin <=> Triphosphate + Cobamide coenzyme (R01492, EC 2.5.1.17). Catalysed by cob(I)alamin adenosyltransferase: yvqK.
* L-Cysteine => [Enzyme]-S-sulfanylcysteine. [Enzyme]-cysteine + L-Cysteine <=> [Enzyme]-S-sulfanylcysteine + L-Alanine (R07460, EC 2.8.1.7). Catalysed by cysteine desulfurase: KNP414_04101, KNP414_06383, KNP414_07120.
* Reduced FMN => Dimethylbenzimidazole. Reduced FMN + Oxygen <=> Dimethylbenzimidazole + D-Erythrose 4-phosphate + H2O (R09083, EC 1.13.11.79). Catalysed by 5,6-dimethylbenzimidazole synthase: KNP414_07714.
* Octanoic acid => [Lipoyl-carrier protein E2]-N6-octanoyl-L-lysine. ATP + Octanoic acid + Lipoyl-carrier protein E2 <=> [Lipoyl-carrier protein E2]-N6-octanoyl-L-lysine + AMP + Diphosphate (R12429, EC 6.3.1.20). Catalysed by lipoate---protein ligase: lplA (KNP414_05317).
* 7,8-Dihydrobiopterin => Tetrahydrobiopterin. Tetrahydrobiopterin + NADP+ <=> 7,8-Dihydrobiopterin + NADPH + H+ (R11765, EC 1.5.1.3). Catalysed by dihydrofolate reductase: KNP414_00957.
* THF-polyglutamate <=> THF-polyglutamate. ATP + THF-polyglutamate(n) + L-Glutamate <=> ADP + Orthophosphate + THF-polyglutamate(n+1) (R04241, EC 6.3.2.17). Catalysed by dihydrofolate synthase / folylpolyglutamate synthase: KNP414_06456.

Modules complete in this genome:
* Riboflavin biosynthesis, plants and bacteria, GTP => riboflavin/FMN/FAD (M00125)
* Tetrahydrofolate biosynthesis, GTP => THF (M00126)
* Adenine ribonucleotide biosynthesis, IMP => ADP,ATP (M00049)
* Pyrimidine ribonucleotide biosynthesis, UMP => UDP/UTP,CDP/CTP (M00052)
* NAD biosynthesis, aspartate => quinolinate => NAD (M00115)
* Pantothenate biosynthesis, valine/L-aspartate => pantothenate (M00119)
* Coenzyme A biosynthesis, pantothenate => CoA (M00120)
* Heme biosynthesis, plants and bacteria, glutamate => heme (M00121)
* Biotin biosynthesis, pimeloyl-ACP/CoA => biotin (M00123)
* Pimeloyl-ACP biosynthesis, BioC-BioH pathway, malonyl-ACP => pimeloyl-ACP (M00572)
* Lipoic acid biosynthesis, animals and bacteria, octanoyl-ACP => dihydrolipoyl-H => dihydrolipoyl-E2 (M00883)
* Molybdenum cofactor biosynthesis, GTP => molybdenum cofactor (M00880)
* Heme biosynthesis, bacteria, glutamyl-tRNA => coproporphyrin III => heme (M00926)
* Pyridoxal phosphate biosynthesis, R5P + glyceraldehyde-3P + glutamine => pyridoxal-P (M00916)
